Fructose and mannose metabolism in Thermomicrobium roseum DSM 5159
Subsystem of KBase model GCF_000021685.1, a genome-scale metabolic model of Thermomicrobium roseum DSM 5159. It holds 4 reactions and 5 genes.
The model file names no subsystems; reactions are grouped by the subsystem or pathway that their identifiers have in BiGG, VMH, KEGG or MetaCyc, so a group may be only a fragment of its pathway.

- NAD + Sorbitol ⇌ NADH + H+ + D-Fructose in the cytosol. D-Glucitol:NAD+ 2-oxidoreductase (EC 1.1.1.124, 1.1.1.138, 1.1.1.14), encoded by TRD_RS09075.
- D-mannose-6-phosphate ⇌ D-Mannose1-phosphate in the cytosol. D-Mannose 6-phosphate 1,6-phosphomutase (EC 5.4.2.8), encoded by TRD_RS05490.
- GDP + D-Mannose1-phosphate ⇌ Phosphate + GDP-mannose in the cytosol. GDP:D-mannose-1-phosphate guanylyltransferase (EC 2.7.7.22), encoded by TRD_RS07490.
- GDP-mannose → H2O + GDP-4-dehydro-D-rhamnose in the cytosol. GDP-mannose 4,6-hydro-lyase (GDP-4-dehydro-6-deoxy-D-mannose-forming) (EC 4.2.1.47), encoded by TRD_RS04210 and TRD_RS13275.

Genes: TRD_RS04210, TRD_RS13275, TRD_RS07490, TRD_RS09075, TRD_RS05490